# Biosynthesis of various antibiotics - Rossellomorea sp. DA94
KEGG pathway rod00998
Organism: Rossellomorea sp. DA94 (Prokaryotes > Bacteria > Bacilli > Rossellomorea)
The steps and any description are KEGG's general ones. This genome's genes are matched to them by orthology.
Only part of this genome's gene assignments is listed here.
Class: Metabolism > Biosynthesis of other secondary metabolites

Reactions:
Anthraniloyl-CoA => 2-Methylquinolin-4-ol. Anthraniloyl-CoA + 2 Malonyl-CoA <=> 2-Methylquinolin-4-ol + 3 CO2 + 3 CoA (R12049, EC 2.3.1.-). Catalysed by acyl carrier protein: acpP (P8596_09890).
